651661.0 (lanl/friendlyNets): Glycolysis / Gluconeogenesis
Organism: Dyadobacter psychrophilus
16 reactions and 24 genes.
The model file names no subsystems; reactions are grouped by the subsystem or pathway that their identifiers have in BiGG, VMH, KEGG or MetaCyc, so a group may be only a fragment of its pathway.

reaction | equation | compartment | EC | gene rule | PMID
ATP:pyruvate 2-O-phosphotransferase | ATP + Pyruvate -> ADP + Phosphoenolpyruvate + H+ | cytosol | 2.7.1.40 | SKC18152.1 | -
2-phospho-D-glycerate hydro-lyase (phosphoenolpyruvate-forming) | 2-Phospho-D-glycerate <-> H2O + Phosphoenolpyruvate | cytosol | 4.2.1.11 | SKC13038.1 | -
D-Glyceraldehyde-3-phosphate:NAD+ oxidoreductase(phosphorylating) | NAD + Phosphate + Glyceraldehyde3-phosphate <-> 1,3-Bisphospho-D-glycerate + NADH + H+ | cytosol | 1.2.1.12, 1.2.1.59 | SKB84473.1 or SKB47095.1 | -
ATP:3-phospho-D-glycerate 1-phosphotransferase | ATP + 3-Phosphoglycerate <-> ADP + 1,3-Bisphospho-D-glycerate | cytosol | 2.7.2.3 | SKB94308.1 | -
beta-D-Glucose 6-phosphate ketol-isomerase | beta-D-Glucose 6-phosphate <-> D-fructose-6-phosphate | cytosol | 5.3.1.9 | SKC05681.1 | -
D-glyceraldehyde-3-phosphate aldose-ketose-isomerase | Glyceraldehyde3-phosphate <-> Glycerone-phosphate | cytosol | 5.3.1.1 | SKC16835.1 | -
2-Phospho-D-glycerate 2,3-phosphomutase | 2-Phospho-D-glycerate <-> 3-Phosphoglycerate | cytosol | 5.4.2.1, 5.4.2.11, 5.4.2.12 | SKC13021.1 | -
Ethanol:NAD+ oxidoreductase | Ethanol + NAD <-> NADH + H+ + Acetaldehyde | cytosol | 1.1.1.1, 1.1.1.71 | SKB43369.1 or SKB43515.1 or SKC13926.1 or SKB77361.1 or SKC11116.1 | -
Acetaldehyde:NAD+ oxidoreductase | H2O + NAD + Acetaldehyde -> NADH + Acetate + 2 H+ | cytosol | 1.2.1.3, 1.2.1.5 | SKB58633.1 or SKC18486.1 | -
Acetate:CoA ligase (AMP-forming) | ATP + CoA + Acetate -> PPi + AMP + Acetyl-CoA + H+ | cytosol | 6.2.1.1 | SKB54829.1 | -
acetyl-CoA:enzyme N6-(dihydrolipoyl)lysine S-acetyltransferase | Acetyl-CoA + Dihydrolipoamide <-> CoA + S-Acetyldihydrolipoamide | cytosol | 2.3.1.12 | SKB49376.1 | -
2-(alpha-Hydroxyethyl)thiamine diphosphate:lipoamide | 2-Hydroxyethyl-ThPP + Lipoamide <-> S-Acetyldihydrolipoamide + TPP | cytosol | 1.2.4.1 | SKC16917.1 and SKC10143.1 | -
pyruvate:thiamin diphosphate acetaldehydetransferase (decarboxylating) | Pyruvate + TPP + H+ -> CO2 + 2-Hydroxyethyl-ThPP | cytosol | 1.2.4.1, 2.2.1.6, 4.1.1.1 | (SKC16917.1 and SKC10143.1) or (SKC11092.1 and SKC11097.1) | -
Acetaldehyde:NADP+ oxidoreductase | H2O + NADP + Acetaldehyde <-> NADPH + Acetate + 2 H+ | cytosol | 1.2.1.3, 1.2.1.4, 1.2.1.5 | SKB54362.1 | -
alpha-D-Glucose 1-phosphate 1,6-phosphomutase | Glucose-1-phosphate <-> D-glucose-6-phosphate | cytosol | 5.4.2.2, 5.4.2.5 | SKB55544.1 | -
D-glucose 1-epimerase | D-Glucose <-> beta-D-Glucose | cytosol | 5.1.3.3 | SKB95424.1 | -